One subsystem of Generated by homology with MetaCyc database (JunGeng/Microbiota-D3), a genome-scale metabolic model of Bifidobacterium longum NCC2705: 8 reactions and 7 genes.

- beta-D-fructose 1,6-bisphosphate <-> glycerone phosphate + D-glyceraldehyde 3-phosphate in the system. fructose-bisphosphate aldolase;fructose-1,6-bisphosphate aldolase;D-fructose-1,6-bisphosphate D-glyceraldehyde-3-phosphate-lyase (glycerone-phosphate-forming);fructose bisphosphate aldolase;D-fructose 1,6-bisphosphate aldolase (EC 4.1.2.13), encoded by NP_695738.1.
- D-glyceraldehyde 3-phosphate <-> glycerone phosphate in the system. triose phosphate isomerase;D-glyceraldehyde-3-phosphate aldose-ketose-isomerase;triosephosphate isomerase;triose-phosphate isomerase (EC 5.3.1.1), encoded by NP_695890.1 or NP_695891.1.
- D-glyceraldehyde 3-phosphate + NAD+ + phosphate <-> 3-phospho-D-glyceroyl-phosphate + NADH + H+ in the system. glyceraldehyde-3-phosphate dehydrogenase;NAD-dependent glyceraldehyde-3-phosphate dehydrogenase;NAD+-dependent glyceraldehyde-3-phosphate dehydrogenase;glyceraldehyde 3-phosphate dehydrogenase (EC 1.2.1.12), encoded by NP_696527.1.
- ATP + 3-phospho-D-glycerate <-> ADP + 3-phospho-D-glyceroyl-phosphate in the system. phosphoglycerate kinase;3-phosphoglycerate kinase (EC 2.7.2.3), encoded by NP_695890.1 or NP_695891.1.
- D-erythrose 4-phosphate + D-xylulose 5-phosphate <-> beta-D-fructofuranose 6-phosphate + D-glyceraldehyde 3-phosphate in the system. transketolase;D-fructose 6-phosphate:D-glyceraldehyde-3-phosphate glycolaldehydetransferase (EC 2.2.1.1), encoded by NP_695899.1.
- Sedoheptulose7-phosphate + D-glyceraldehyde 3-phosphate <-> ribose-5-phosphate + D-xylulose 5-phosphate in the system. transketolase;sedoheptulose-7-phosphate:D-glyceraldehyde-3-phosphate glycoaldehyde transferase (EC 2.2.1.1), encoded by NP_695899.1.
- ribose-5-phosphate <-> D-ribulose 5-phosphate in the system. ribose-5-phosphate isomerase;ribose-5-phosphate isomerase A;ribose 5-phosphate isomerase (EC 5.3.1.6), encoded by NP_696775.1.
- D-ribulose 5-phosphate <-> D-xylulose 5-phosphate in the system. ribulose-phosphate 3-epimerase;ribulose phosphate 3-epimerase;pentose-5-phosphate 3-epimerase (EC 5.1.3.1), encoded by NP_695934.1.

Genes: NP_696527.1, NP_695738.1, NP_695899.1, NP_695934.1, NP_696775.1, NP_695890.1, NP_695891.1

Subsystem: formaldehyde assimilation III (dihydroxyacetone cycle)